One subsystem of AGORA 1.03 Bifidobacterium adolescentis ATCC 15703, a genome-scale metabolic model of Bifidobacterium adolescentis ATCC 15703: 3 reactions and 1 gene.

1. Dimethylallyltranstransferase, EC 2.5.1.1
   Dimethylallyl diphosphate + Isopentenyl diphosphate → Geranyl diphosphate + Diphosphate  (cytosol)
   Genes: 367928.17.peg.1097 and 367928.17.peg.1097 and 367928.17.peg.1097 and 367928.17.peg.1097

2. Geranyltranstransferase, EC 2.5.1.10
   Geranyl diphosphate + Isopentenyl diphosphate → Farnesyl diphosphate + Diphosphate  (cytosol)
   Genes: 367928.17.peg.1097 and 367928.17.peg.1097 and 367928.17.peg.1097 and 367928.17.peg.1097

3. Farnesyltranstransferase, EC 2.5.1.29
   Farnesyl diphosphate + Isopentenyl diphosphate → 2-trans,6-trans,10-trans-geranylgeranyl diphosphate(3-) + Diphosphate  (cytosol)
   Genes: 367928.17.peg.1097 or 367928.17.peg.1097

Subsystem: Cholesterol metabolism